Cardiolipin Biosynthesis CL(11:0/15:0/25:0/25:0) (SMP0258860)

Organism: Mus musculus
Category: Metabolite Pathway / Metabolic

Reactions among these elements:
1. Dihydroxyacetone phosphate + NADH => Glycerol 3-phosphate + NAD; enzyme: Glycerol-3-phosphate dehydrogenase [NAD(+)], cytoplasmic (Gpd1)

Proteins:
Glycerol-3-phosphate dehydrogenase [NAD(+)], cytoplasmic (Gpd1, P13707); Glycerol-3-phosphate dehydrogenase [NAD(+)], cytoplasmic (Gpd1, Q5DTS5); 1-Acyl-sn-glycerol-3-phosphate acyltransferase epsilon (Agpat5, Q9D1E8); 1-acyl-sn-glycerol-3-phosphate acyltransferase epsilon (Agpat5, Q8CGN6); Phosphatidate cytidylyltransferase 2 (Cds2, Q99L43); Phosphatidate cytidylyltransferase 2 (Cds2, Q6NSU1); CDP-diacylglycerol--glycerol-3-phosphate 3-phosphatidyltransferase, mitochondrial (Pgs1, Q8BHF7); CDP-diacylglycerol--glycerol-3-phosphate 3-phosphatidyltransferase, mitochondrial (Pgs1, Q8R4R7); Phosphatidylglycerophosphatase and protein-tyrosine phosphatase 1 (Ptpmt1, Q66GT5); Phosphatidylglycerophosphatase and protein-tyrosine phosphatase 1 (Ptpmt1, Q9D622); Glycerol-3-phosphate acyltransferase; Cardiolipin synthase

Genes in the diagram:
Gpam, Crls1

Metabolites:
CDP-DG(25:0/25:0); Coenzyme A; Cytidine monophosphate; Cytidine triphosphate; Dihydroxyacetone phosphate; Glycerol 3-phosphate; Hydrogen Ion; NAD; NADH; Pentadecanoyl-CoA; PG(16:0/16:0); Phosphate; Pyrophosphate; Undecanoyl-CoA; Water

Summary:
Cardiolipin (CL) is an important component of the inner mitochondrial membrane where it constitutes about 20% of the total lipid composition. It is essential for the optimal function of numerous enzymes that are involved in mitochondrial energy metabolism (Wikipedia). Cardiolipin biosynthesis occurs mainly in the mitochondria, but there also exists an alternative synthesis route for CDP-diacylglycerol that takes place in the endoplasmic reticulum. This second route may supplement this pathway. All membrane-localized enzymes are coloured dark green in the image. First, dihydroxyacetone phosphate (or glycerone phosphate) from glycolysis is used by the cytosolic enzyme glycerol-3-phosphate dehydrogenase [NAD(+)] to synthesize sn-glycerol 3-phosphate. Second, the mitochondrial outer membrane enzyme glycerol-3-phosphate acyltransferase esterifies an acyl-group to the sn-1 position of sn-glycerol 3-phosphate to form 1-acyl-sn-glycerol 3-phosphate (lysophosphatidic acid or LPA). Third, the enzyme 1-acyl-sn-glycerol-3-phosphate acyltransferase converts LPA into phosphatidic acid (PA or 1,2-diacyl-sn-glycerol 3-phosphate) by esterifying an acyl-group to the sn-2 position of the glycerol backbone. PA is then transferred to the inner mitochondrial membrane to continue cardiolipin synthesis. Fourth, magnesium-dependent phosphatidate cytidylyltransferase catalyzes the conversion of PA into CDP-diacylglycerol. Fifth, CDP-diacylglycerol--glycerol-3-phosphate 3-phosphatidyltransferase synthesizes phosphatidylglycerophosphate (PGP). Sixth, phosphatidylglycerophosphatase and protein-tyrosine phosphatase dephosphorylates PGP to form phosphatidylglycerol (PG). Last, cardiolipin synthase catalyzes the synthesis of cardiolipin by transferring a phosphatidyl group from a second CDP-diacylglycerol to PG. It requires a divalent metal cation cofactor.

References:
PMID 3027100, PMID 3755721, PMID 3015943, PMID 1721057, PMID 16682971, PMID 16141072